One subsystem of Staphylococcus aureus subsp. aureus JH1 SEED model (ModelSEED/ProjectNotebooks), a genome-scale metabolic model of Staphylococcus aureus subsp. aureus JH1: 4 reactions and 3 genes.

- 2-Oxoglutarate + L-Tyrosine <-> L-Glutamate + p-hydroxyphenylpyruvate in the cytosol. L-Tyrosine:2-oxoglutarate aminotransferase (EC 2.6.1.1), encoded by peg.903 and peg.2547.
- 2-Oxoglutarate + L-Phenylalanine <-> L-Glutamate + Phenylpyruvate in the cytosol. L-Phenylalanine:2-oxoglutarate aminotransferase (EC 2.6.1.1), encoded by peg.903 and peg.2547.
- Oxaloacetate + Pretyrosine <-> L-Aspartate + Prephenate in the cytosol. L-Aspartate:2-oxoglutarate aminotransferase (EC 2.6.1.57), encoded by peg.2547.
- NADP + Prephenate -> NADPH + CO2 + p-hydroxyphenylpyruvate in the cytosol. Prephenate:NADP+ oxidoreductase(decarboxylating) (EC 1.3.1.13), encoded by peg.1292.

Genes: peg.1292, peg.903, peg.2547

Subsystem: Phenylalanine and Tyrosine Branches from Chorismate